One subsystem of 1114_or_mb1_mdr_rdr_dp_mb2_lib_bz_fix (JorgeAEP/JorgeEspejel_MasterThesis), a genome-scale metabolic model of an organism or community that the file does not name: 6 reactions and 8 genes.
The model file names no subsystems; reactions are grouped by the subsystem or pathway that their identifiers have in BiGG, VMH, KEGG or MetaCyc, so a group may be only a fragment of its pathway.

1. Aldehyde dehydrogenase  formaldehyde  NAD, EC 1.2.1.46
   Formaldehyde + H2O + NAD+ => Formate + 2 H+ + NADH  (cytosol)
   Genes: OCMEHE_03002

2. CYTBD2
   2 H+ [cytosol] + Menaquinol 8 [cytosol] + 0.5 O2 [cytosol] => H2O [cytosol] + 2 H+ [extracellular space] + Menaquinone 8 [cytosol]
   Genes: OCMEHE_00477 and OCMEHE_01106 and OCMEHE_01107 and OCMEHE_01108

3. FETRANS
   Iron(II) mycobactin T <=> Fe2+ + Mycobactin T  (cytosol)

4. MNXR84814
   6 Reduced ferredoxin + 8 H+ + Sulfite => 6 Oxidized ferredoxin + 3 H2O + Hydrogen sulfide  (cytosol)

5. CMCBTFL
   Carboxymycobactin T (R=8 carbon, final carbon is carboxyl group) [cytosol] + Iron (Fe3+) [extracellular space] => Iron(III) chelated carboxymycobactin T (R=8 carbon, final carbon is carboxyl group) [cytosol]
   Genes: OCMEHE_00308 and OCMEHE_00873 and OCMEHE_03179

6. CMCBTFU
   Iron(III) chelated carboxymycobactin T (R=8 carbon, final carbon is carboxyl group) => Iron (Fe3+) + Carboxymycobactin T (R=8 carbon, final carbon is carboxyl group)  (cytosol)
   Genes: OCMEHE_00308 and OCMEHE_00873 and OCMEHE_03179

Genes: OCMEHE_03002, OCMEHE_00308, OCMEHE_00873, OCMEHE_03179, OCMEHE_00477, OCMEHE_01106, OCMEHE_01107, OCMEHE_01108

Subsystem: Redox Metabolism